Pseudomonas_E_yamanorum_MAG_02_testmultiplegenomes (TheMEMOLab/SalmonMicrobialGenomeAtlas_SMGA): Reactions with no subsystem
Organism: an organism or community that the file does not name
20 reactions and 55 genes.

reaction | equation | compartment | EC | gene rule | PMID
ATPS4r: ATP synthase (four protons for one ATP) | ADP [cytosol] + 4 proton [extracellular space] + hydrogenphosphate [cytosol] <=> ATP [cytosol] + Water [cytosol] + 3 proton [cytosol] | several | 3.6.3.14 | Pseudomonas_E_yamanorum_MAG_02__testmultiplegenomes.RAST.CDS.593 or ((Pseudomonas_E_yamanorum_MAG_02__testmultiplegenomes.RAST.CDS.628 or Pseudomonas_E_yamanorum_MAG_02__testmultiplegenomes.RAST.CDS.846) and Pseudomonas_E_yamanorum_MAG_02__testmultiplegenomes.RAST.CDS.847) or Pseudomonas_E_yamanorum_MAG_02__testmultiplegenomes.RAST.CDS.594 | -
CYO1b: cytochrome-c oxidase (2 protons) | 2 Ferrocytochrome C + 2 proton + 0.5 O2 => 2 Ferricytochrome c + Water | cytosol | - | Pseudomonas_E_yamanorum_MAG_02__testmultiplegenomes.RAST.CDS.5044 or (Pseudomonas_E_yamanorum_MAG_02__testmultiplegenomes.RAST.CDS.1205 or Pseudomonas_E_yamanorum_MAG_02__testmultiplegenomes.RAST.CDS.5040) or Pseudomonas_E_yamanorum_MAG_02__testmultiplegenomes.RAST.CDS.4762 or (Pseudomonas_E_yamanorum_MAG_02__testmultiplegenomes.RAST.CDS.5043 or Pseudomonas_E_yamanorum_MAG_02__testmultiplegenomes.RAST.CDS.1610) | -
CYOO3: cytochrome-c oxidase (H+/e- = 2) | 2 Ferrocytochrome C [cytosol] + 6 proton [cytosol] + 0.5 O2 [cytosol] => 2 Ferricytochrome c [cytosol] + Water [cytosol] + 4 proton [extracellular space] | several | 1.9.3.1 | Pseudomonas_E_yamanorum_MAG_02__testmultiplegenomes.RAST.CDS.5044 and (Pseudomonas_E_yamanorum_MAG_02__testmultiplegenomes.RAST.CDS.1610 or Pseudomonas_E_yamanorum_MAG_02__testmultiplegenomes.RAST.CDS.5043) and (Pseudomonas_E_yamanorum_MAG_02__testmultiplegenomes.RAST.CDS.1205 or Pseudomonas_E_yamanorum_MAG_02__testmultiplegenomes.RAST.CDS.5040) | -
CYTBD: cytochrome oxidase bd (ubiquinol-8: 2 protons) | 2 proton [cytosol] + 0.5 O2 [cytosol] + Ubiquinol-8 [cytosol] => Water [cytosol] + 2 proton [extracellular space] + Ubiquinone-8 [cytosol] | several | - | (Pseudomonas_E_yamanorum_MAG_02__testmultiplegenomes.RAST.CDS.4336 or Pseudomonas_E_yamanorum_MAG_02__testmultiplegenomes.RAST.CDS.1675) or (Pseudomonas_E_yamanorum_MAG_02__testmultiplegenomes.RAST.CDS.3669 and Pseudomonas_E_yamanorum_MAG_02__testmultiplegenomes.RAST.CDS.3668) or Pseudomonas_E_yamanorum_MAG_02__testmultiplegenomes.RAST.CDS.4337 or Pseudomonas_E_yamanorum_MAG_02__testmultiplegenomes.RAST.CDS.1676 or (Pseudomonas_E_yamanorum_MAG_02__testmultiplegenomes.RAST.CDS.832 and Pseudomonas_E_yamanorum_MAG_02__testmultiplegenomes.RAST.CDS.563) or Pseudomonas_E_yamanorum_MAG_02__testmultiplegenomes.RAST.CDS.1677 | -
CYTBD2: cytochrome oxidase bd (menaquinol-8: 2 protons) | 2 proton [cytosol] + Menaquinol 8 [cytosol] + 0.5 O2 [cytosol] => Water [cytosol] + 2 proton [extracellular space] + Menaquinone 8 [cytosol] | several | - | Pseudomonas_E_yamanorum_MAG_02__testmultiplegenomes.RAST.CDS.563 or Pseudomonas_E_yamanorum_MAG_02__testmultiplegenomes.RAST.CDS.1677 or (Pseudomonas_E_yamanorum_MAG_02__testmultiplegenomes.RAST.CDS.4336 or Pseudomonas_E_yamanorum_MAG_02__testmultiplegenomes.RAST.CDS.1675) or Pseudomonas_E_yamanorum_MAG_02__testmultiplegenomes.RAST.CDS.832 or Pseudomonas_E_yamanorum_MAG_02__testmultiplegenomes.RAST.CDS.3669 or Pseudomonas_E_yamanorum_MAG_02__testmultiplegenomes.RAST.CDS.4337 or Pseudomonas_E_yamanorum_MAG_02__testmultiplegenomes.RAST.CDS.1676 or Pseudomonas_E_yamanorum_MAG_02__testmultiplegenomes.RAST.CDS.3668 | -
bio1 | 0.00280616 10-Formyltetrahydrofolate + 0.00280616 2-Demethylmenaquinone 8 + 0.00280616 5-Methyltetrahydrofolate + 0.00280616 acyl carrier protein + 0.0250106 Peptidoglycan polymer (n subunits) + 0.00280616 Adenosylcobalamin + 0.427934 L-alanine + 0.00280616 S-Adenosyl-L-methionine + 0.246697 L-arginine + 0.200831 L-asparagine + 0.200831 L-aspartate + 40.1102 ATP + 0.00280616 Biotin + 0.00280616 calcium(2+) + 0.00280616 Chloride + 0.0311453 cardiolipin (tetraoctadecanoyl, n-C18:0) + 0.00280616 Coenzyme A + 0.00280616 Co2+ + 0.0250106 core oligosaccharide lipid A + 0.0841036 CTP + 0.00280616 Cu2+ + 0.0761465 L-cysteine + 0.0128473 dATP + 0.0191908 dCTP + 0.0191908 dGTP + DNA replication + 0.0128473 dTTP + 0.00280616 Flavin adenine dinucleotide oxidized + 0.00280616 Fe2+ + 0.00280616 Fe3+ + 0.00280616 FMN + 0.219088 L-glutamine + 0.219088 L-glutamate + 0.50987 Glycine + 0.00280616 Reduced glutathione + 0.135407 GTP + 35.5403 Water + 0.0792636 L-histidine + 0.241799 L-isoleucine + 0.00280616 potassium + 0.375389 L-leucine + 0.285438 L-lysine + 0.127801 L-methionine + 0.00280616 magnesium + 0.00280616 Mn2+ + 0.00280616 Menaquinone 8 + 0.00280616 Nicotinamide adenine dinucleotide + 0.00280616 Nicotinamide adenine dinucleotide phosphate + 0.0311453 phosphatidylethanolamine (dioctadecanoyl, n-C18:0) + 0.0311453 Phosphatidylglycerol (dioctadecanoyl, n-C18:0) + 0.154519 L-phenylalanine + 0.00280616 Protoheme + 0.184355 L-proline + Protein biosynthesis + 0.00280616 Putrescine + 0.00280616 Pyridoxal 5-phosphate + 0.00280616 Ubiquinone-8 + 0.00280616 Riboflavin + RNA transcription + 0.179456 L-serine + 0.00280616 Siroheme + 0.00280616 sulfate + 0.00280616 Spermidine + 0.00280616 5,6,7,8-Tetrahydrofolate + 0.00280616 Thiamine diphosphate + 0.211073 L-threonine + 0.0472019 L-tryptophan + 0.120677 L-tyrosine + 0.00280616 UDP-N-acetyl-alpha-D-glucosamine(2-) + 0.0250106 Undecaprenyl diphosphate + 0.0908319 UTP + 0.352233 L-valine + 0.00280616 Zinc => 0.0250106 Peptidoglycan polymer (n-1 subunits) + 40 ADP + 0.00280616 apoprotein + Produced biomass + 0.00280616 Cobinamide + 0.00280616 5,6-Dimethylbenzimidazole + 40 proton + 39.9972 hydrogenphosphate + 0.484594 Diphosphate | cytosol | - | - | -
ENTCS: enterochelin synthase | 3 (2,3-Dihydroxybenzoyl)adenylate + 3 L-seryl-AMP => 6 AMP + Enterochelin + 9 proton | cytosol | - | Pseudomonas_E_yamanorum_MAG_02__testmultiplegenomes.RAST.CDS.2635 | -
FDMO: FMNH2-dependent monooxygenase | Reduced FMN + Isethionic acid + O2 => FMN + glycolaldehyde + Water + proton + Sulfite | cytosol | 1.14.14.5 | Pseudomonas_E_yamanorum_MAG_02__testmultiplegenomes.RAST.CDS.1173 or Pseudomonas_E_yamanorum_MAG_02__testmultiplegenomes.RAST.CDS.845 or Pseudomonas_E_yamanorum_MAG_02__testmultiplegenomes.RAST.CDS.4772 or Pseudomonas_E_yamanorum_MAG_02__testmultiplegenomes.RAST.CDS.5229 | -
FDMO2: FMNH2-dependent monooxygenase (methanesulfonate) | Reduced FMN + methanesulfonate + O2 => formaldehyde + FMN + Water + proton + Sulfite | cytosol | 1.14.14.34, 1.14.14.5, 1.14.14. | Pseudomonas_E_yamanorum_MAG_02__testmultiplegenomes.RAST.CDS.5229 or Pseudomonas_E_yamanorum_MAG_02__testmultiplegenomes.RAST.CDS.1173 or Pseudomonas_E_yamanorum_MAG_02__testmultiplegenomes.RAST.CDS.845 or Pseudomonas_E_yamanorum_MAG_02__testmultiplegenomes.RAST.CDS.4772 | -
FDMO3: FMNH2-dependent monooxygenase (ethanesulfonate) | ethanesulfonate + Reduced FMN + O2 => Acetaldehyde + FMN + Water + proton + Sulfite | cytosol | - | Pseudomonas_E_yamanorum_MAG_02__testmultiplegenomes.RAST.CDS.5229 or Pseudomonas_E_yamanorum_MAG_02__testmultiplegenomes.RAST.CDS.1173 or Pseudomonas_E_yamanorum_MAG_02__testmultiplegenomes.RAST.CDS.4772 or Pseudomonas_E_yamanorum_MAG_02__testmultiplegenomes.RAST.CDS.845 | -
FDMO4: FMNH2-dependent monooxygenase (butanesulfonate) | butanesulfonate + Reduced FMN + O2 => Butanal + FMN + Water + proton + Sulfite | cytosol | 1.14.14.5 | Pseudomonas_E_yamanorum_MAG_02__testmultiplegenomes.RAST.CDS.5229 or Pseudomonas_E_yamanorum_MAG_02__testmultiplegenomes.RAST.CDS.845 or Pseudomonas_E_yamanorum_MAG_02__testmultiplegenomes.RAST.CDS.4772 or Pseudomonas_E_yamanorum_MAG_02__testmultiplegenomes.RAST.CDS.1173 | -
FDMO6: FMNH2-dependent monooxygenase (sulfoacetate) | Reduced FMN + O2 + sulfoacetate => FMN + glyoxylate + Water + proton + Sulfite | cytosol | - | Pseudomonas_E_yamanorum_MAG_02__testmultiplegenomes.RAST.CDS.5229 or Pseudomonas_E_yamanorum_MAG_02__testmultiplegenomes.RAST.CDS.845 or Pseudomonas_E_yamanorum_MAG_02__testmultiplegenomes.RAST.CDS.4772 or Pseudomonas_E_yamanorum_MAG_02__testmultiplegenomes.RAST.CDS.1173 | -
FRDO: frdo | Reduced ferredoxin + Nicotinamide adenine dinucleotide phosphate => Oxidized ferredoxin + proton + Nicotinamide adenine dinucleotide phosphate - reduced | cytosol | 1.18.1.2 | Pseudomonas_E_yamanorum_MAG_02__testmultiplegenomes.RAST.CDS.3315 or Pseudomonas_E_yamanorum_MAG_02__testmultiplegenomes.RAST.CDS.2514 | -
HYD1: hydrogenase (ubiquinone-8: 2 protons) | Hydrogen [cytosol] + 2 proton [cytosol] + Ubiquinone-8 [cytosol] => 2 proton [extracellular space] + Ubiquinol-8 [cytosol] | several | - | Pseudomonas_E_yamanorum_MAG_02__testmultiplegenomes.RAST.CDS.832 | -
NADH5: NADH dehydrogenase (ubiquinone-8 ) | proton + Nicotinamide adenine dinucleotide - reduced + Ubiquinone-8 => Nicotinamide adenine dinucleotide + Ubiquinol-8 | cytosol | - | (Pseudomonas_E_yamanorum_MAG_02__testmultiplegenomes.RAST.CDS.3513 or Pseudomonas_E_yamanorum_MAG_02__testmultiplegenomes.RAST.CDS.5175 or Pseudomonas_E_yamanorum_MAG_02__testmultiplegenomes.RAST.CDS.2042 or Pseudomonas_E_yamanorum_MAG_02__testmultiplegenomes.RAST.CDS.1717 or Pseudomonas_E_yamanorum_MAG_02__testmultiplegenomes.RAST.CDS.3366) or (Pseudomonas_E_yamanorum_MAG_02__testmultiplegenomes.RAST.CDS.1127 or Pseudomonas_E_yamanorum_MAG_02__testmultiplegenomes.RAST.CDS.823) | -
NADH6: NADH dehydrogenase (ubiquinone-8 & 3.5 protons) | 4.5 proton [cytosol] + Nicotinamide adenine dinucleotide - reduced [cytosol] + Ubiquinone-8 [cytosol] => 3.5 proton [extracellular space] + Nicotinamide adenine dinucleotide [cytosol] + Ubiquinol-8 [cytosol] | several | 1.6.5.3 | Pseudomonas_E_yamanorum_MAG_02__testmultiplegenomes.RAST.CDS.3787 and Pseudomonas_E_yamanorum_MAG_02__testmultiplegenomes.RAST.CDS.3791 and Pseudomonas_E_yamanorum_MAG_02__testmultiplegenomes.RAST.CDS.3794 and (Pseudomonas_E_yamanorum_MAG_02__testmultiplegenomes.RAST.CDS.5065 or Pseudomonas_E_yamanorum_MAG_02__testmultiplegenomes.RAST.CDS.3789) and Pseudomonas_E_yamanorum_MAG_02__testmultiplegenomes.RAST.CDS.3786 and Pseudomonas_E_yamanorum_MAG_02__testmultiplegenomes.RAST.CDS.3790 and (Pseudomonas_E_yamanorum_MAG_02__testmultiplegenomes.RAST.CDS.4557 or Pseudomonas_E_yamanorum_MAG_02__testmultiplegenomes.RAST.CDS.670) and Pseudomonas_E_yamanorum_MAG_02__testmultiplegenomes.RAST.CDS.3793 and Pseudomonas_E_yamanorum_MAG_02__testmultiplegenomes.RAST.CDS.3792 and (Pseudomonas_E_yamanorum_MAG_02__testmultiplegenomes.RAST.CDS.1184 or Pseudomonas_E_yamanorum_MAG_02__testmultiplegenomes.RAST.CDS.671) and Pseudomonas_E_yamanorum_MAG_02__testmultiplegenomes.RAST.CDS.3788 and Pseudomonas_E_yamanorum_MAG_02__testmultiplegenomes.RAST.CDS.3787 and (Pseudomonas_E_yamanorum_MAG_02__testmultiplegenomes.RAST.CDS.4558 or Pseudomonas_E_yamanorum_MAG_02__testmultiplegenomes.RAST.CDS.3795) and Pseudomonas_E_yamanorum_MAG_02__testmultiplegenomes.RAST.CDS.3785 | -
NO3R1: Nitrate reductase (Ubiquinol-8) | 2 proton [cytosol] + Nitrate [cytosol] + Ubiquinol-8 [cytosol] => Water [cytosol] + 2 proton [extracellular space] + Nitrite [cytosol] + Ubiquinone-8 [cytosol] | several | - | Pseudomonas_E_yamanorum_MAG_02__testmultiplegenomes.RAST.CDS.338 | -
NTRIR2x: nitrite Reductase (NADH) | 5 proton + 3 Nicotinamide adenine dinucleotide - reduced + Nitrite => 2 Water + 3 Nicotinamide adenine dinucleotide + Ammonium | cytosol | 1.7.1.15, 1.7.1.4 | (Pseudomonas_E_yamanorum_MAG_02__testmultiplegenomes.RAST.CDS.340 or Pseudomonas_E_yamanorum_MAG_02__testmultiplegenomes.RAST.CDS.334) and Pseudomonas_E_yamanorum_MAG_02__testmultiplegenomes.RAST.CDS.338 and Pseudomonas_E_yamanorum_MAG_02__testmultiplegenomes.RAST.CDS.339 | -
NTRIR2y: Nitrite reductase (NADP) | 5 proton + 3 Nicotinamide adenine dinucleotide phosphate - reduced + Nitrite => 2 Water + 3 Nicotinamide adenine dinucleotide phosphate + Ammonium | cytosol | 1.7.1.4 | Pseudomonas_E_yamanorum_MAG_02__testmultiplegenomes.RAST.CDS.339 or (Pseudomonas_E_yamanorum_MAG_02__testmultiplegenomes.RAST.CDS.340 or Pseudomonas_E_yamanorum_MAG_02__testmultiplegenomes.RAST.CDS.334) | -
NO3R2: Nitrate reductase (Menaquinol-8) | 2 proton [cytosol] + Menaquinol 8 [cytosol] + Nitrate [cytosol] => Water [cytosol] + 2 proton [extracellular space] + Menaquinone 8 [cytosol] + Nitrite [cytosol] | several | - | Pseudomonas_E_yamanorum_MAG_02__testmultiplegenomes.RAST.CDS.338 or (Pseudomonas_E_yamanorum_MAG_02__testmultiplegenomes.RAST.CDS.334 or Pseudomonas_E_yamanorum_MAG_02__testmultiplegenomes.RAST.CDS.340) | -

Genes: Pseudomonas_E_yamanorum_MAG_02__testmultiplegenomes.RAST.CDS.593, Pseudomonas_E_yamanorum_MAG_02__testmultiplegenomes.RAST.CDS.628, Pseudomonas_E_yamanorum_MAG_02__testmultiplegenomes.RAST.CDS.846, Pseudomonas_E_yamanorum_MAG_02__testmultiplegenomes.RAST.CDS.847, Pseudomonas_E_yamanorum_MAG_02__testmultiplegenomes.RAST.CDS.594, Pseudomonas_E_yamanorum_MAG_02__testmultiplegenomes.RAST.CDS.5044, Pseudomonas_E_yamanorum_MAG_02__testmultiplegenomes.RAST.CDS.1205, Pseudomonas_E_yamanorum_MAG_02__testmultiplegenomes.RAST.CDS.5040, Pseudomonas_E_yamanorum_MAG_02__testmultiplegenomes.RAST.CDS.4762, Pseudomonas_E_yamanorum_MAG_02__testmultiplegenomes.RAST.CDS.5043, Pseudomonas_E_yamanorum_MAG_02__testmultiplegenomes.RAST.CDS.1610, Pseudomonas_E_yamanorum_MAG_02__testmultiplegenomes.RAST.CDS.4336, Pseudomonas_E_yamanorum_MAG_02__testmultiplegenomes.RAST.CDS.1675, Pseudomonas_E_yamanorum_MAG_02__testmultiplegenomes.RAST.CDS.3669, Pseudomonas_E_yamanorum_MAG_02__testmultiplegenomes.RAST.CDS.3668, Pseudomonas_E_yamanorum_MAG_02__testmultiplegenomes.RAST.CDS.4337, Pseudomonas_E_yamanorum_MAG_02__testmultiplegenomes.RAST.CDS.1676, Pseudomonas_E_yamanorum_MAG_02__testmultiplegenomes.RAST.CDS.832, Pseudomonas_E_yamanorum_MAG_02__testmultiplegenomes.RAST.CDS.563, Pseudomonas_E_yamanorum_MAG_02__testmultiplegenomes.RAST.CDS.1677, Pseudomonas_E_yamanorum_MAG_02__testmultiplegenomes.RAST.CDS.2635, Pseudomonas_E_yamanorum_MAG_02__testmultiplegenomes.RAST.CDS.1173, Pseudomonas_E_yamanorum_MAG_02__testmultiplegenomes.RAST.CDS.845, Pseudomonas_E_yamanorum_MAG_02__testmultiplegenomes.RAST.CDS.4772, Pseudomonas_E_yamanorum_MAG_02__testmultiplegenomes.RAST.CDS.5229, Pseudomonas_E_yamanorum_MAG_02__testmultiplegenomes.RAST.CDS.3315, Pseudomonas_E_yamanorum_MAG_02__testmultiplegenomes.RAST.CDS.2514, Pseudomonas_E_yamanorum_MAG_02__testmultiplegenomes.RAST.CDS.3513, Pseudomonas_E_yamanorum_MAG_02__testmultiplegenomes.RAST.CDS.5175, Pseudomonas_E_yamanorum_MAG_02__testmultiplegenomes.RAST.CDS.2042, Pseudomonas_E_yamanorum_MAG_02__testmultiplegenomes.RAST.CDS.1717, Pseudomonas_E_yamanorum_MAG_02__testmultiplegenomes.RAST.CDS.3366, Pseudomonas_E_yamanorum_MAG_02__testmultiplegenomes.RAST.CDS.1127, Pseudomonas_E_yamanorum_MAG_02__testmultiplegenomes.RAST.CDS.823, Pseudomonas_E_yamanorum_MAG_02__testmultiplegenomes.RAST.CDS.3787, Pseudomonas_E_yamanorum_MAG_02__testmultiplegenomes.RAST.CDS.3791, Pseudomonas_E_yamanorum_MAG_02__testmultiplegenomes.RAST.CDS.3794, Pseudomonas_E_yamanorum_MAG_02__testmultiplegenomes.RAST.CDS.5065, Pseudomonas_E_yamanorum_MAG_02__testmultiplegenomes.RAST.CDS.3789, Pseudomonas_E_yamanorum_MAG_02__testmultiplegenomes.RAST.CDS.3786, Pseudomonas_E_yamanorum_MAG_02__testmultiplegenomes.RAST.CDS.3790, Pseudomonas_E_yamanorum_MAG_02__testmultiplegenomes.RAST.CDS.4557, Pseudomonas_E_yamanorum_MAG_02__testmultiplegenomes.RAST.CDS.670, Pseudomonas_E_yamanorum_MAG_02__testmultiplegenomes.RAST.CDS.3793, Pseudomonas_E_yamanorum_MAG_02__testmultiplegenomes.RAST.CDS.3792, Pseudomonas_E_yamanorum_MAG_02__testmultiplegenomes.RAST.CDS.1184, Pseudomonas_E_yamanorum_MAG_02__testmultiplegenomes.RAST.CDS.671, Pseudomonas_E_yamanorum_MAG_02__testmultiplegenomes.RAST.CDS.3788, Pseudomonas_E_yamanorum_MAG_02__testmultiplegenomes.RAST.CDS.4558, Pseudomonas_E_yamanorum_MAG_02__testmultiplegenomes.RAST.CDS.3795, Pseudomonas_E_yamanorum_MAG_02__testmultiplegenomes.RAST.CDS.3785, Pseudomonas_E_yamanorum_MAG_02__testmultiplegenomes.RAST.CDS.338, Pseudomonas_E_yamanorum_MAG_02__testmultiplegenomes.RAST.CDS.334, Pseudomonas_E_yamanorum_MAG_02__testmultiplegenomes.RAST.CDS.340, Pseudomonas_E_yamanorum_MAG_02__testmultiplegenomes.RAST.CDS.339